Triacylglycerol Metabolism TG(10:0/12:0/22:1(13Z)) (SMP0006798, PW007656)

Organism: Saccharomyces cerevisiae
Category: Metabolite Pathway / Metabolic

Summary
A triglyceride (TG, triacylglycerol, TAG, or triacylglyceride) is an ester derived from glycerol and three fatty acids. The biosynthesis of triacylglycerol is localized to the endoplasmic reticulum membrane and starts with glycerol 3-phosphate reacting with acyl-CoA through a glycerol-3-phosphate O-acyltransferase resulting in the release of lysophosphatidic acid (LPA). This, in turn, reacts with an acyl-CoA through a lipase complex resulting in the release of CoA and phosphatidic acid. Phosphatidic acid reacts with water through a phosphatidic acid phosphohydrolase 1 resulting in the release of a phosphate and a diacylglycerol. This reaction can be reversed through a CTP-dependent diacylglycerol kinase. The diacylglycerol reacts in the endoplasmic reticulum with an acyl-CoA through a diacylglycerol O-acyltransferase resulting in the release of coenzyme A and a triacylglycerol. Triacylglycerol metabolism begins with a reaction with water through lipase resulting in the release of a fatty acid, hydrogen ion, and a diacylglycerol. Diacylglycerol then reacts with a lipase 3 resulting in the release of a fatty acid and a monoacylglycerol. Monoacylglycerol reacts with monoglyceride lipase resulting in the release of a fatty acid in glycerol.

Reactions and transport
1. long-chain fatty acyl-CoA + Glycerol 3-phosphate => Coenzyme A + LPA(10:0/0:0); catalyst: Glycerol-3-phosphate O-acyltransferase (GPT2, SCT1); EC 2.3.1.15,2.3.1.42
2. LPA(10:0/0:0) + long-chain fatty acyl-CoA => Coenzyme A + PA(10:0/12:0); catalyst: oleoyl-CoA: lysophosphatidate acyltransferase (LOA1, ALE1, TGL4, SLC1, TGL5); EC 2.3.1.23,2.3.1.51
3. PA(10:0/12:0) + Water => DG(10:0/12:0/0:0) + Phosphate; catalyst: Phosphatidic acid phosphohydrolase 1 (PAH1); EC 3.1.3.4
4. Cytidine triphosphate + DG(10:0/12:0/0:0) => PA(10:0/12:0) + CDP + Hydrogen Ion; catalyst: CTP-dependent diacylglycerol kinase 1 (DGK1); EC 2.7.1.174
5. long-chain fatty acyl-CoA + DG(10:0/12:0/0:0) => Coenzyme A + TG(10:0/12:0/22:1(13Z)); catalyst: Diacylglycerol O-acyltransferase 1 (DGA1); EC 2.3.1.20,2.3.1.22
6. Water + TG(10:0/12:0/22:1(13Z)) => Hydrogen Ion + Fatty Acid + DG(10:0/12:0/0:0); catalyst: triacylglycerol lipase complex (TGL3, TGL4, TGL5, TGL1, TGL2); EC 3.1.1.13
7. Water + DG(10:0/12:0/0:0) => Palmitic acid + Hydrogen Ion + MG(22:1(13Z)/0:0/0:0); catalyst: Lipase 3 (TGL3); EC 3.1.1.3
8. MG(22:1(13Z)/0:0/0:0) + DG(10:0/12:0/0:0) => TG(10:0/12:0/22:1(13Z))
9. Water + MG(22:1(13Z)/0:0/0:0) => Glycerol + Palmitic acid + Hydrogen Ion; catalyst: Monoglyceride lipase (YJU3); EC 3.1.1.23
10. long-chain fatty acyl-CoA + Glycerol 3-phosphate => Coenzyme A + LPA(10:0/0:0); catalyst: glycerol-3-phosphate O-acyltransferase / dihydroxyacetone phosphate acyltransferase (GPT2); EC 2.3.1.15,2.3.1.42

Proteins
Lipase 3 (TGL3, P40308); Lipase 2 (TGL2, P54857); Lipase 5 (TGL5, Q12043); Lipase 4 (TGL4, P36165); Diacylglycerol O-acyltransferase 1 (DGA1, Q08650); Sterol esterase TGL1 (TGL1, P34163); Monoglyceride lipase (YJU3, P28321); Glycerol-3-phosphate O-acyltransferase 2 (GPT2, P36148); Glycerol-3-phosphate O-acyltransferase 1 (SCT1, P32784); acyl-CoA:lyso-phospholipid acyltransferase (ALE1, Q08548); Probable 1-acyl-sn-glycerol-3-phosphate acyltransferase (SLC1, P33333); Lysophosphatidic acid:oleoyl-CoA acyltransferase 1 (LOA1, Q06508); glycerol-3-phosphate O-acyltransferase / dihydroxyacetone phosphate acyltransferase (GPT2, P36148); CTP-dependent diacylglycerol kinase 1 (DGK1, Q12382); Phosphatidic acid phosphohydrolase 1 (PAH1, P32567)

Metabolites
CDP; Coenzyme A; Cytidine triphosphate; DG(10:0/12:0/0:0); Fatty Acid; Glycerol; Glycerol 3-phosphate; Hydrogen Ion; LPA(10:0/0:0); MG(22:1(13Z)/0:0/0:0); PA(10:0/12:0); Palmitic acid; Phosphate; TG(10:0/12:0/22:1(13Z)); Water; long-chain fatty acyl-CoA

References
PMID 10515935, PMID 16916618, PMID 16267052, PMID 11544256, PMID 8196765, PMID 24374639, PMID 7608137, PMID 1332308, PMID 9169874, PMID 8972579, PMID 8203164, PMID 8408076, PMID 9169867, PMID 9200815